Purine catabolism in Lactococcus lactis subsp lactis YF11
Subsystem of AGORA2 Lactococcus lactis subsp lactis YF11, a genome-scale metabolic model of Lactococcus lactis subsp lactis YF11, version 2.01. It holds 9 reactions and 8 genes.
Reactions are grouped by the subsystem they have in other AGORA2 strains.

reaction | equation | compartment | EC | gene rule | PMID
5aizc decarboxylase | 5-amino-1-(5-phospho-D-ribosyl)imidazole-4-carboxylate + proton => 5-amino-1-(5-phospho-D-ribosyl)imidazole + Carbon dioxide | cytoplasm | 4.1.1.21 | (OUA_RS0107215 and OUA_RS0107210) or OUA_RS0107210 or OUA_RS0107215 | -
Adenosine Deaminase | Adenosine + Water + proton => Inosine + Ammonium | cytoplasm | 3.5.4.4 | OUA_RS0101410 | -
Purine-Nucleoside Phosphorylase (Inosine) | Inosine + hydrogenphosphate <=> Hypoxanthine + alpha-D-Ribose 1-phosphate | cytoplasm | 2.4.2.1, 2.4.2.15 | OUA_RS0104390 | -
Purine-Nucleoside Phosphorylase (Deoxyinosine) | Deoxyinosine + hydrogenphosphate <=> 2-Deoxy-D-ribose 1-phosphate + Hypoxanthine | cytoplasm | 2.4.2.1, 2.4.2.4 | OUA_RS0104390 | -
Purine-Nucleoside Phosphorylase (Deoxyadenosine) | 2-deoxyadenosine + hydrogenphosphate <=> 2-Deoxy-D-ribose 1-phosphate + Adenine | cytoplasm | 2.4.2.1 | OUA_RS0104390 | -
Purine-Nucleoside Phosphorylase (Deoxyguanosine) | Deoxyguanosine + hydrogenphosphate <=> 2-Deoxy-D-ribose 1-phosphate + Guanine | cytoplasm | 2.4.2.1, 2.4.2.4 | OUA_RS0104390 | -
Purine-Nucleoside Phosphorylase (Guanosine) | Guanosine + hydrogenphosphate <=> Guanine + alpha-D-Ribose 1-phosphate | cytoplasm | 2.4.2.1, 2.4.2.15 | OUA_RS0104390 | -
5-Nucleotidase (IMP) | Water + IMP => Inosine + hydrogenphosphate | cytoplasm | 3.1.3.5, 3.1.3.99 | OUA_RS0104905 | -
xanthine phosphoribosyltransferase | 5-Phospho-alpha-D-ribose 1-diphosphate + Xanthine => Diphosphate + Xanthosine 5-phosphate | cytoplasm | 2.4.2.22, 2.4.2.8 | OUA_RS0107245 or OUA_RS0100115 or OUA_RS0105155 | -